Cardiolipin Biosynthesis CL(16:0/18:0/22:0/22:0) (SMP0081008, PW082024)

Organism: Arabidopsis thaliana
Category: Metabolite Pathway / Metabolic

Description
Cardiolipin (CL) is an important component of the inner mitochondrial membrane, and it is essential for the optimal function of numerous enzymes that are involved in mitochondrial energy metabolism (Wikipedia). Cardiolipin biosynthesis occurs mainly in the mitochondria. All membrane-localized enzymes are coloured dark green in the image. First, dihydroxyacetone phosphate (or glycerone phosphate) from glycolysis is used by the chloroplastic enzyme glycerol-3-phosphate dehydrogenase [NAD(+)] to synthesize sn-glycerol 3-phosphate. Second, the mitochondrial enzyme glycerol-3-phosphate acyltransferase esterifies an acyl-group to the sn-1 position of sn-glycerol 3-phosphate to form 1-acyl-sn-glycerol 3-phosphate (lysophosphatidic acid or LPA). Third, the enzyme 1-acyl-sn-glycerol-3-phosphate acyltransferase converts LPA into phosphatidic acid (PA or 1,2-diacyl-sn-glycerol 3-phosphate) by esterifying an acyl-group to the sn-2 position of the glycerol backbone. PA is then transferred to the inner mitochondrial membrane to continue cardiolipin synthesis. Fourth, magnesium-dependent phosphatidate cytidylyltransferase catalyzes the conversion of PA into CDP-diacylglycerol. Fifth, CDP-diacylglycerol--glycerol-3-phosphate 3-phosphatidyltransferase synthesizes phosphatidylglycerophosphate (PGP). Sixth, phosphatidylglycerophosphatase and protein-tyrosine phosphatase dephosphorylates PGP to form phosphatidylglycerol (PG). Last, cardiolipin synthase catalyzes the synthesis of cardiolipin by transferring a phosphatidyl group from a second CDP-diacylglycerol to PG. It requires a divalent metal cation cofactor.

Proteins
Cardiolipin synthase (CMP-forming), mitochondrial (CLS, Q93YW7); Phosphatidate cytidylyltransferase 1 (CDS1, O04928); 1-acyl-sn-glycerol-3-phosphate acyltransferase 3 (LPAT3, Q9SYC8); Putative dual specificity protein phosphatase DSP8 (AT2G35680, Q9ZQP1); glycerol-3-phosphate acyltransferase 1 (GPAT1, Q9SHJ5); CDP-diacylglycerol--glycerol-3-phosphate 3-phosphatidyltransferase 1, chloroplastic (PGP1, O80952); Glycerol-3-phosphate dehydrogenase [NAD(+)] 1, chloroplastic (DHAPRD, Q9SCX9)

Metabolites
CDP-DG(16:0/18:0); CDP-DG(22:0/22:0); CL(16:0/18:0/22:0/22:0); Coenzyme A; Cytidine monophosphate; Cytidine triphosphate; Dihydroxyacetone phosphate; Glycerol 3-phosphate; Hydrogen Ion; LPA(16:0/0:0); NAD; NADH; PA(16:0/18:0); PG(16:0/18:0); PGP(16:0/18:0); Palmityl-CoA; Phosphate; Pyrophosphate; Stearoyl-CoA; Water

Steps
1. NADH + Dihydroxyacetone phosphate + Hydrogen Ion => NAD + Glycerol 3-phosphate; catalyst: Glycerol-3-phosphate dehydrogenase [NAD(+)], chloroplastic (DHAPRD)
2. Palmityl-CoA + Glycerol 3-phosphate => Coenzyme A + LPA(16:0/0:0); catalyst: glycerol-3-phosphate acyltransferase 1 (GPAT1)
3. Stearoyl-CoA + LPA(16:0/0:0) => Coenzyme A + PA(16:0/18:0); catalyst: 1-acyl-sn-glycerol-3-phosphate acyltransferase 3 (LPAT3)
4. Transport: PA(16:0/18:0) [Mitochondrial Outer Membrane] => PA(16:0/18:0) [Mitochondrial Inner Membrane]
5. Cytidine triphosphate + PA(16:0/18:0) => CDP-DG(16:0/18:0) + Pyrophosphate; catalyst: Phosphatidate cytidylyltransferase 1 (CDS1); EC 2.7.7.41
6. CDP-DG(16:0/18:0) + Glycerol 3-phosphate => Cytidine monophosphate + PGP(16:0/18:0); catalyst: CDP-diacylglycerol--glycerol-3-phosphate 3-phosphatidyltransferase 1, chloroplastic (PGP1); EC 2.7.8.5
7. Water + PGP(16:0/18:0) => PG(16:0/18:0) + Phosphate; catalyst: Putative dual specificity protein phosphatase DSP8 (AT2G35680)
8. PG(16:0/18:0) + CDP-DG(22:0/22:0) => Cytidine monophosphate + CL(16:0/18:0/22:0/22:0); catalyst: Cardiolipin synthase (CMP-forming), mitochondrial (CLS)

Linked pathways
Glycolysis via Dihydroxyacetone phosphate

References
PMID 22409430, PMID 22303259, PMID 9628582, PMID 27862469, PMID 14593172, PMID 12897259, PMID 11130712, PMID 14993207, PMID 9085581, PMID 12068104, PMID 10617197